# Cardiolipin Biosynthesis CL(14:0/14:1(11Z)/14:1(11Z)/22:1(9Z)) (SMP0007420, PW008278)

Organism: Saccharomyces cerevisiae
Category: Metabolite Pathway / Metabolic

## Description
The biosynthesis of cardiolipin (CL) begins in the endoplasmic reticulum. Glycerone phosphate interacts with an NADPH resulting in the release of NADP and glycerol 3-phosphate. Glycerol 3-phosphate reacts with glycerol-3-phosphate O-acyltransferase resulting in the release of 1-acyl-sn-glycerol 3-phosphate (lysophosphatidic acid or LysoPA). The resulting compound reacts with an acyl-CoA via lysophosphatidate acyltransferase, resulting in the release of a phosphatidic acid (PA or 1,2-diacyl-sn-glycerol 3-phosphate). Phosphatidic acid is transported to the mitochondrial outer membrane. Once in, it gets transported into the mitochondrial inner membrane. The phosphatidic acid reacts with cytidine triphosphate through a phosphatidate cytidyltransferase resulting in the release of a CDP-diacylglycerol (CDP-DG). The resulting compound reacts with a glycerol 3-phosphate through a CDP-diacylglycerol-glycerol-3-phosphate 3-phosphatidyltransferase resulting in the release of cytidine monophosphate and phosphatidylglycerophosphate (PGP). PGP reacts with phosphatidylglycerophosphatase GEP4 resulting in the release of phosphatidylglycerol (PG). PG reacts with a CDP-DG through a cardiolipin synthase resulting in the release of CL and cytidine monophosphate. Cardiolipin remodelling begins with the removal of an acyl chain to form 1-monolysocardiolipin (1-MLCL) via the lipase Cld1p. This is followed by the enzyme Taz1p transferring an acyl chain from a phospholipid (e.g. phosphatidylcholine) to reform cardiolipin.

## Steps
1. Hydrogen Ion + Glycerone phosphate + NADPH => NADP + Glycerol 3-phosphate
2. (2E)-Hexadecenoyl-CoA + Glycerol 3-phosphate => Coenzyme A + 1-palmitoylglycerol 3-phosphate; catalyst: Glycerol-3-phosphate O-acyltransferase (GPT2, SCT1)
3. Palmityl-CoA + 1-palmitoylglycerol 3-phosphate => Coenzyme A + PA(14:0/14:1(11Z)); catalyst: oleoyl-CoA: lysophosphatidate acyltransferase (LOA1, ALE1, TGL4, SLC1, TGL5)
4. Transport: PA(14:0/14:1(11Z)) [Mitochondrial Outer Membrane] => PA(14:0/14:1(11Z)) [Inner Membrane]; transporter: Ups1/Mdm35p heterodimer (UPS1, MDM35)
5. Transport: PA(14:0/14:1(11Z)) [Endoplasmic Reticulum] => PA(14:0/14:1(11Z)) [Mitochondrial Outer Membrane]; transporter: ERMES COMPLEX (MMM1, MDM12, MDM10, MDM34)
6. PA(14:0/14:1(11Z)) + Cytidine triphosphate + Hydrogen Ion => CDP-DG(14:0/14:1(11Z)) + Pyrophosphate; catalyst: Phosphatidate cytidylyltransferase (CDS1, TAM41); EC 2.7.7.41
7. CDP-DG(14:0/14:1(11Z)) + Glycerol 3-phosphate => Cytidine monophosphate + PGP(16:0/16:0) + Hydrogen Ion; catalyst: CDP-diacylglycerol--glycerol-3-phosphate 3-phosphatidyltransferase (PGS1); EC 2.7.8.5
8. Water + PGP(16:0/16:0) => PG(16:0/16:0) + Phosphate; catalyst: Phosphatidylglycerophosphatase GEP4, mitochondrial (GEP4); EC 3.1.3.27
9. PG(16:0/16:0) + CDP-DG(14:1(11Z)/22:1(9Z)) => Cytidine monophosphate + Hydrogen Ion + CL(14:0/14:1(11Z)/14:1(11Z)/22:1(9Z)); catalyst: Cardiolipin synthase (CMP-forming) (CRD1); EC 2.7.8.41
10. CL(14:0/14:1(11Z)/14:1(11Z)/22:1(9Z)) => CL(14:0/14:1(11Z)/14:1(11Z)/22:1(9Z)) (the change is not specified)
11. CL(14:0/14:1(11Z)/14:1(11Z)/22:1(9Z)) => 1-MLCL(0:0/16:0/16:0/16:0); catalyst: lipase Cldp1 (CENPK1137D_3078)
12. 1-MLCL(0:0/16:0/16:0/16:0) => 2-MLCL(16:0/16:0/16:0/0:0)
13. 2-MLCL(16:0/16:0/16:0/0:0) => 2-MLCL(16:0/16:0/16:0/0:0) (the change is not specified)
14. 2-MLCL(16:0/16:0/16:0/0:0) => CL(14:0/14:1(11Z)/14:1(11Z)/22:1(9Z)); catalyst: transacylase Taz1p (CENPK1137D_1833)

## Proteins
Glycerol-3-phosphate O-acyltransferase 2 (GPT2, P36148); Glycerol-3-phosphate O-acyltransferase 1 (SCT1, P32784); acyl-CoA:lyso-phospholipid acyltransferase (ALE1, Q08548); Probable 1-acyl-sn-glycerol-3-phosphate acyltransferase (SLC1, P33333); Lipase 4 (TGL4, P36165); Lysophosphatidic acid:oleoyl-CoA acyltransferase 1 (LOA1, Q06508); Lipase 5 (TGL5, Q12043); CDP-diacylglycerol--glycerol-3-phosphate 3-phosphatidyltransferase (PGS1, P25578); Phosphatidate cytidylyltransferase, mitochondrial (TAM41, P53230); Phosphatidylglycerophosphatase GEP4, mitochondrial (GEP4, P38812); Protein UPS1, mitochondrial (UPS1, Q05776); Mitochondrial distribution and morphology protein 34 (MDM34, P53083); Phosphatidate cytidylyltransferase (CDS1, P38221); Mitochondrial distribution and morphology protein 35 (MDM35, O60200); Maintenance of mitochondrial morphology protein 1 (MMM1, P41800); Mitochondrial distribution and morphology protein 10 (MDM10, P18409); Mitochondrial distribution and morphology protein 12 (MDM12, Q92328); Cardiolipin synthase (CMP-forming) (CRD1, Q07560); lipase Cldp1 (CENPK1137D_3078, N1P9W4); transacylase Taz1p (CENPK1137D_1833, N1NWI7)

## Metabolites
(2E)-Hexadecenoyl-CoA; 1-MLCL(0:0/16:0/16:0/16:0); 1-palmitoylglycerol 3-phosphate; 2-MLCL(16:0/16:0/16:0/0:0); CDP-DG(14:0/14:1(11Z)); CDP-DG(14:1(11Z)/22:1(9Z)); CL(14:0/14:1(11Z)/14:1(11Z)/22:1(9Z)); Coenzyme A; Cytidine monophosphate; Cytidine triphosphate; Glycerol 3-phosphate; Glycerone phosphate; Hydrogen Ion; NADP; NADPH; PA(14:0/14:1(11Z)); PG(16:0/16:0); PGP(16:0/16:0); Palmityl-CoA; Phosphate; Pyrophosphate; Water

## References
PMID 8196651, PMID 7961476, PMID 15210723, PMID 7476212, PMID 8789261, PMID 9169874, PMID 11544256, PMID 8196765, PMID 24374639, PMID 7608137, PMID 1332308, PMID 8972579, PMID 8203164